A KEGG organism pathway
Organism: Shigella flexneri 2003036 (Prokaryotes > Bacteria > Enterobacteria > Shigella) (part 1 of 2)
Genes are placed on KEGG's reference pathway by orthology. The organism may not use every step.

[Reaction sequence 1 (genes listed for only part of it)]
(1) L-Lysine <=> Cadaverine. L-Lysine <=> Cadaverine + CO2 (R00462, EC 4.1.1.18). Catalysed by lysine decarboxylase: SFy_0240.
(2) Cadaverine <=> 5-Aminopentanal. Cadaverine + 2-Oxoglutarate <=> 5-Aminopentanal + L-Glutamate (R12214, EC 2.6.1.82). Catalysed by putrescine aminotransferase: SFy_4444.
(3) 5-Aminopentanal <=> 5-Aminopentanoate. 5-Aminopentanal + NAD+ + H2O <=> 5-Aminopentanoate + NADH + H+ (R12215, EC 1.2.1.19). Catalysed by aminobutyraldehyde dehydrogenase: SFy_2539.
(4) 5-Aminopentanoate <=> 5-Oxopentanoate. 5-Aminopentanoate + 2-Oxoglutarate <=> 5-Oxopentanoate + L-Glutamate (R02274, EC 2.6.1.48). Catalysed by 4-aminobutyrate aminotransferase / (S)-3-amino-2-methylpropionate transaminase / 5-aminovalerate transaminase: SFy_3819.
(5) 5-Oxopentanoate <=> Glutarate. Reaction R02401. No gene is listed for this step.
(6) Glutarate + 2-Oxoglutarate <=> (S)-2-Hydroxyglutarate + Succinate. Glutarate + 2-Oxoglutarate + Oxygen <=> (S)-2-Hydroxyglutarate + Succinate + CO2 (R12216, EC 1.14.11.64). Catalysed by glutarate dioxygenase: SFy_3810.
(7) (S)-2-Hydroxyglutarate <=> 2-Oxoglutarate. (S)-2-Hydroxyglutarate + Quinone <=> 2-Oxoglutarate + Hydroquinone (R12217, EC 1.1.5.13). Catalysed by (S)-2-hydroxyglutarate dehydrogenase: SFy_3813.

[Reaction sequence 2]
(1) beta-D-Glucose 6-phosphate <=> D-Glucono-1,5-lactone 6-phosphate. beta-D-Glucose 6-phosphate + NADP+ <=> D-Glucono-1,5-lactone 6-phosphate + NADPH + H+ (R02736, EC 1.1.1.363, 1.1.1.49). Catalysed by glucose-6-phosphate 1-dehydrogenase: SFy_2669. Alternatively: beta-D-Glucose 6-phosphate + NAD+ <=> D-Glucono-1,5-lactone 6-phosphate + NADH + H+ (R10907, EC 1.1.1.363). Catalysed by glucose-6-phosphate 1-dehydrogenase: SFy_2669.
(2) D-Glucono-1,5-lactone 6-phosphate <=> 6-Phospho-D-gluconate. D-Glucono-1,5-lactone 6-phosphate + H2O <=> 6-Phospho-D-gluconate (R02035, EC 3.1.1.31). Catalysed by 6-phosphogluconolactonase: SFy_1205.
(3) 6-Phospho-D-gluconate <=> D-Ribulose 5-phosphate. 6-Phospho-D-gluconate + NADP+ <=> D-Ribulose 5-phosphate + CO2 + NADPH + H+ (R01528, EC 1.1.1.44). Catalysed by 6-phosphogluconate dehydrogenase: SFy_2978. Alternatively: 6-Phospho-D-gluconate + NAD+ <=> D-Ribulose 5-phosphate + CO2 + NADH + H+ (R10221, EC 1.1.1.343). Catalysed by 6-phosphogluconate dehydrogenase: SFy_2978.

[Reaction sequence 3]
(1) 3,4-Dihydroxyphenylacetate <=> 2-Hydroxy-5-carboxymethylmuconate semialdehyde. 3,4-Dihydroxyphenylacetate + Oxygen <=> 2-Hydroxy-5-carboxymethylmuconate semialdehyde (R03303, EC 1.13.11.15). Catalysed by 3,4-dihydroxyphenylacetate 2,3-dioxygenase: SFy_6289.
(2) 2-Hydroxy-5-carboxymethylmuconate semialdehyde <=> 5-Carboxymethyl-2-hydroxymuconate. 2-Hydroxy-5-carboxymethylmuconate semialdehyde + NAD+ + H2O <=> 5-Carboxymethyl-2-hydroxymuconate + NADH + H+ (R04418, EC 1.2.1.60). Catalysed by 5-carboxymethyl-2-hydroxymuconic-semialdehyde dehydrogenase: SFy_6290.
(3) 5-Carboxymethyl-2-hydroxymuconate <=> 5-Carboxy-2-oxohept-3-enedioate (R04379, EC 5.3.3.10). Catalysed by 5-carboxymethyl-2-hydroxymuconate isomerase: SFy_6286.
(4) 5-Carboxy-2-oxohept-3-enedioate <=> 2-Hydroxyhepta-2,4-dienedioate. 5-Carboxy-2-oxohept-3-enedioate <=> 2-Hydroxyhepta-2,4-dienedioate + CO2 (R04380, EC 4.1.1.68). Catalysed by 5-oxopent-3-ene-1,2,5-tricarboxylate decarboxylase / 2-hydroxyhepta-2,4-diene-1,7-dioate isomerase: SFy_6292.
(5) 2-Hydroxyhepta-2,4-dienedioate <=> 2-Oxohept-3-enedioate. 2-Oxohept-3-enedioate <=> 2-Hydroxyhepta-2,4-dienedioate (R04134, EC 5.3.3.-). Catalysed by 5-oxopent-3-ene-1,2,5-tricarboxylate decarboxylase / 2-hydroxyhepta-2,4-diene-1,7-dioate isomerase: SFy_6292.

[Reaction sequence 4]
(1) D-Galacturonate <=> D-Tagaturonate (R01983, EC 5.3.1.12). Catalysed by glucuronate isomerase: SFy_4474.
(2) D-Tagaturonate <=> D-Altronate. D-Altronate + NAD+ <=> D-Tagaturonate + NADH + H+ (R02555, EC 1.1.1.58). Catalysed by tagaturonate reductase: SFy_2254.
(3) D-Altronate <=> 2-Dehydro-3-deoxy-D-gluconate. D-Altronate <=> 2-Dehydro-3-deoxy-D-gluconate + H2O (R01540, EC 4.2.1.7). Catalysed by altronate hydrolase: SFy_4472.
(4) 2-Dehydro-3-deoxy-D-gluconate <=> 2-Dehydro-3-deoxy-6-phospho-D-gluconate. ATP + 2-Dehydro-3-deoxy-D-gluconate <=> ADP + 2-Dehydro-3-deoxy-6-phospho-D-gluconate (R01541, EC 2.7.1.45). Catalysed by 2-dehydro-3-deoxygluconokinase: SFy_5058.
(5) 2-Dehydro-3-deoxy-6-phospho-D-gluconate <=> Pyruvate + D-Glyceraldehyde 3-phosphate. 2-Dehydro-3-deoxy-6-phospho-D-gluconate <=> D-Glyceraldehyde 3-phosphate + Pyruvate (R05605, EC 4.1.2.14). Catalysed by 2-dehydro-3-deoxyphosphogluconate aldolase / (4S)-4-hydroxy-2-oxoglutarate aldolase: SFy_2667.

[Reaction sequence 5]
(1) Sulfate <=> Adenylyl sulfate. ATP + Sulfate <=> Diphosphate + Adenylyl sulfate (R00529, EC 2.7.7.4). Catalysed by sulfate adenylyltransferase subunit 1: SFy_3945; sulfate adenylyltransferase subunit 2: SFy_3947.
(2) Adenylyl sulfate <=> 3'-Phosphoadenylyl sulfate. ATP + Adenylyl sulfate <=> ADP + 3'-Phosphoadenylyl sulfate (R00509, EC 2.7.1.25). Catalysed by adenylylsulfate kinase: SFy_3944.
(3) 3'-Phosphoadenylyl sulfate <=> Sulfite. Thioredoxin + 3'-Phosphoadenylyl sulfate <=> Thioredoxin disulfide + Sulfite + Adenosine 3',5'-bisphosphate (R02021, EC 1.8.4.8). Catalysed by phosphoadenosine phosphosulfate reductase: SFy_3951.
(4) Sulfite <=> Hydrogen sulfide. Hydrogen sulfide + 3 NADP+ + 3 H2O <=> Sulfite + 3 NADPH + 3 H+ (R00858, EC 1.8.1.2). Catalysed by sulfite reductase (NADPH) flavoprotein alpha-component: SFy_3953; sulfite reductase (NADPH) hemoprotein beta-component: SFy_3952.

[Reaction sequence 6 (genes listed for only part of it)]
(1) Ascorbate <=> L-Ascorbate 6-phosphate. Protein N(pi)-phospho-L-histidine + Ascorbate <=> Protein histidine + L-Ascorbate 6-phosphate (R07671, EC 2.7.1.194). Catalysed by ascorbate PTS system EIIA or EIIAB component: SFy_6241; ascorbate PTS system EIIB component: SFy_6240; ascorbate PTS system EIIC component: SFy_6238.
(2) L-Ascorbate 6-phosphate <=> 3-Dehydro-L-gulonate 6-phosphate. L-Ascorbate 6-phosphate + H2O <=> 3-Dehydro-L-gulonate 6-phosphate (R07677, EC 3.1.1.-). Catalysed by L-ascorbate 6-phosphate lactonase: SFy_6237.
(3) 3-Dehydro-L-gulonate 6-phosphate <=> L-Xylulose 5-phosphate. 3-Dehydro-L-gulonate 6-phosphate + H+ <=> L-Xylulose 5-phosphate + CO2 (R07125, EC 4.1.1.85). Catalysed by 3-dehydro-L-gulonate-6-phosphate decarboxylase: SFy_6243.
(4) L-Xylulose 5-phosphate <=> L-Ribulose 5-phosphate. L-Ribulose 5-phosphate <=> L-Xylulose 5-phosphate (R03244, EC 5.1.3.22). Catalysed by L-ribulose-5-phosphate 3-epimerase: SFy_6244.
(5) L-Ribulose 5-phosphate <=> D-Xylulose 5-phosphate. Reaction R05850. No gene is listed for this step.

[Reaction sequence 7]
(1) Nitrate => Nitrite. Nitrite + Acceptor + H2O <=> Nitrate + Reduced acceptor (R00798, EC 1.7.99.-). Catalysed by nitrate reductase / nitrite oxidoreductase, alpha subunit: SFy_1773, SFy_2522; nitrate reductase / nitrite oxidoreductase, beta subunit: SFy_1774, SFy_2523; nitrate reductase gamma subunit: SFy_1776; nitrate reductase (cytochrome): SFy_3252; nitrate reductase (cytochrome), electron transfer subunit: SFy_3247. Alternatively: Nitrate + Hydroquinone <=> Nitrite + Quinone + H2O (R09497, EC 1.7.5.1). Catalysed by nitrate reductase / nitrite oxidoreductase, alpha subunit: SFy_1773, SFy_2522; nitrate reductase / nitrite oxidoreductase, beta subunit: SFy_1774, SFy_2523; nitrate reductase gamma subunit: SFy_1776. Alternatively: 2 Ferrocytochrome + Nitrate <=> 2 Ferricytochrome + Nitrite + H2O (R03071, EC 1.9.6.1). Catalysed by nitrate reductase (cytochrome): SFy_3252.
(2) Nitrite <=> Ammonia. Ammonia + 3 NAD+ + 2 H2O <=> Nitrite + 3 NADH + 3 H+ (R00787, EC 1.7.1.15). Catalysed by nitrite reductase (NADH) large subunit: SFy_4809; nitrite reductase (NADH) small subunit: SFy_4810. Alternatively: Ammonia + 2 H2O + 6 Ferricytochrome c <=> Nitrite + 6 Ferrocytochrome c + 6 H+ (R05712, EC 1.7.2.2). Catalysed by nitrite reductase (cytochrome c-552): SFy_5934.

[Reaction sequence 8]
(1) Acetyl-CoA <=> Acetyl phosphate. Acetyl-CoA + Orthophosphate <=> CoA + Acetyl phosphate (R00230, EC 2.3.1.8). Catalysed by phosphate acetyltransferase: SFy_3375.
(2) Acetyl phosphate <=> Acetate. ATP + Acetate <=> ADP + Acetyl phosphate (R00315, EC 2.7.2.1). Catalysed by acetate kinase: SFy_3372.

[Reaction sequence 9]
(1) Phosphoenolpyruvate + CO2 <=> Oxaloacetate. Orthophosphate + Oxaloacetate <=> H2O + Phosphoenolpyruvate + CO2 (R00345, EC 4.1.1.31). Catalysed by phosphoenolpyruvate carboxylase: SFy_5769.
(2) Oxaloacetate <=> (S)-Malate. (S)-Malate + NAD+ <=> Oxaloacetate + NADH + H+ (R00342, EC 1.1.1.37). Catalysed by malate dehydrogenase: SFy_4674.

[Reaction sequence 10 (genes listed for only part of it)]
(1) Acetyl-CoA <=> Pyruvate. 2 Reduced ferredoxin + Acetyl-CoA + CO2 + 2 H+ <=> 2 Oxidized ferredoxin + Pyruvate + CoA (R01196, EC 1.2.7.1). Catalysed by pyruvate-ferredoxin/flavodoxin oxidoreductase: SFy_2608. Alternatively: Pyruvate + CoA + Oxidized flavodoxin <=> Acetyl-CoA + CO2 + Reduced flavodoxin (R10866, EC 1.2.8.1). Catalysed by pyruvate-ferredoxin/flavodoxin oxidoreductase: SFy_2608.
(2) Pyruvate <=> Phosphoenolpyruvate. ATP + Pyruvate + H2O <=> AMP + Phosphoenolpyruvate + Orthophosphate (R00199, EC 2.7.9.2). Catalysed by pyruvate, water dikinase: SFy_2188.
(3) Phosphoenolpyruvate <=> Oxaloacetate. Reaction R00345 (SFy_5769), as in step 1 of reaction sequence 9.
(4) Oxaloacetate <=> (S)-Malate. Reaction R00342 (SFy_4674), as in step 2 of reaction sequence 9.
(5) (S)-Malate <=> Fumarate. (S)-Malate <=> Fumarate + H2O (R01082, EC 4.2.1.2). Catalysed by fumarate hydratase D: SFy_2440; fumarate hydratase, class I: SFy_2337, SFy_5884; fumarate hydratase, class II: SFy_2336; fumarate hydratase E: SFy_4155.
(6) Fumarate <=> Succinate. Quinone + Succinate <=> Hydroquinone + Fumarate (R02164, EC 1.3.5.1). Catalysed by succinate dehydrogenase flavoprotein subunit: SFy_0768; succinate dehydrogenase iron-sulfur subunit: SFy_0766; succinate dehydrogenase cytochrome b subunit: SFy_0771; succinate dehydrogenase membrane anchor subunit: SFy_0769; succinate dehydrogenase flavoprotein subunit: SFy_6186; succinate dehydrogenase iron-sulfur subunit: SFy_6185; succinate dehydrogenase subunit C: SFy_6184; succinate dehydrogenase subunit D: SFy_6183.
(7) Succinate <=> Succinyl-CoA. ATP + Succinate + CoA <=> ADP + Orthophosphate + Succinyl-CoA (R00405, EC 6.2.1.5). Catalysed by succinyl-CoA synthetase alpha subunit: SFy_0756; succinyl-CoA synthetase beta subunit: SFy_0758.
(8) Succinyl-CoA <=> 2-Oxoglutarate. Reaction R01197. No gene is listed for this step.
(9) 2-Oxoglutarate <=> Isocitrate. Isocitrate + NADP+ <=> 2-Oxoglutarate + CO2 + NADPH + H+ (R00267, EC 1.1.1.42). Catalysed by isocitrate dehydrogenase: SFy_1668.
(10) Isocitrate <=> cis-Aconitate. Isocitrate <=> cis-Aconitate + H2O (R01900, EC 4.2.1.3). Catalysed by aconitate hydratase 2 / 2-methylisocitrate dehydratase: SFy_0150; aconitate hydratase A / 2-methylisocitrate dehydratase: SFy_1838.
(11) cis-Aconitate <=> Citrate. Citrate <=> cis-Aconitate + H2O (R01325, EC 4.2.1.3). Catalysed by aconitate hydratase 2 / 2-methylisocitrate dehydratase: SFy_0150; aconitate hydratase A / 2-methylisocitrate dehydratase: SFy_1838.
(12) Citrate <=> (3S)-Citryl-CoA. Reaction R01322. No gene is listed for this step.
(13) (3S)-Citryl-CoA <=> Oxaloacetate + Acetyl-CoA. Reaction R00354. No gene is listed for this step.

[Reaction sequence 11 (genes listed for only part of it)]
(1) beta-D-Glucose 6-phosphate <=> D-Glucono-1,5-lactone 6-phosphate. Reaction R02736 (SFy_2669), as in step 1 of reaction sequence 2. Alternatively: Reaction R10907 (SFy_2669), as in step 1 of reaction sequence 2.
(2) D-Glucono-1,5-lactone 6-phosphate <=> 6-Phospho-D-gluconate. Reaction R02035 (SFy_1205), as in step 2 of reaction sequence 2.
(3) 6-Phospho-D-gluconate <=> D-Ribulose 5-phosphate. Reaction R01528 (SFy_2978), as in step 3 of reaction sequence 2. Alternatively: Reaction R10221 (SFy_2978), as in step 3 of reaction sequence 2.
(4) D-Ribulose 5-phosphate <=> D-Xylulose 5-phosphate (R01529, EC 5.1.3.1). Catalysed by ribulose-phosphate 3-epimerase: SFy_4837.
(5) From the product of step 3: D-Ribulose 5-phosphate <=> D-Ribose 5-phosphate. D-Ribose 5-phosphate <=> D-Ribulose 5-phosphate (R01056, EC 5.3.1.6). Catalysed by ribose 5-phosphate isomerase A: SFy_4129.
(6) D-Ribose 5-phosphate + D-Xylulose 5-phosphate <=> Sedoheptulose 7-phosphate + D-Glyceraldehyde 3-phosphate. Reaction R01641. No gene is listed for this step.
(7) Sedoheptulose 7-phosphate + D-Glyceraldehyde 3-phosphate <=> D-Erythrose 4-phosphate + D-Fructose 6-phosphate. Reaction R08575. No gene is listed for this step.
(8) D-Erythrose 4-phosphate + D-Xylulose 5-phosphate <=> D-Fructose 6-phosphate + D-Glyceraldehyde 3-phosphate. Reaction R01067. No gene is listed for this step.
(9) D-Fructose 6-phosphate <=> alpha-D-Glucose 6-phosphate. alpha-D-Glucose 6-phosphate <=> D-Fructose 6-phosphate (R13199, EC 5.3.1.9). Catalysed by glucose-6-phosphate isomerase: SFy_6003.
(10) alpha-D-Glucose 6-phosphate <=> beta-D-Glucose 6-phosphate (R02739, EC 5.1.3.15, 5.3.1.9). Catalysed by glucose-6-phosphate 1-epimerase: SFy_2061; glucose-6-phosphate isomerase: SFy_6003.

[Reaction sequence 12 (genes listed for only part of it)]
(1) CO2 + D-Ribulose 1,5-bisphosphate <=> 3-Phospho-D-glycerate. Reaction R00024. No gene is listed for this step.
(2) 3-Phospho-D-glycerate <=> 3-Phospho-D-glyceroyl phosphate. ATP + 3-Phospho-D-glycerate <=> ADP + 3-Phospho-D-glyceroyl phosphate (R01512, EC 2.7.2.3). Catalysed by phosphoglycerate kinase: SFy_4145.
(3) 3-Phospho-D-glyceroyl phosphate <=> D-Glyceraldehyde 3-phosphate. D-Glyceraldehyde 3-phosphate + Orthophosphate + NAD+ <=> 3-Phospho-D-glyceroyl phosphate + NADH + H+ (R01061, EC 1.2.1.12). Catalysed by glyceraldehyde 3-phosphate dehydrogenase (phosphorylating): SFy_2063, SFy_2569.
(4) D-Glyceraldehyde 3-phosphate <=> Glycerone phosphate (R01015, EC 5.3.1.1). Catalysed by triosephosphate isomerase (TIM): SFy_5716.
(5) D-Glyceraldehyde 3-phosphate + Glycerone phosphate <=> D-Fructose 1,6-bisphosphate. D-Fructose 1,6-bisphosphate <=> Glycerone phosphate + D-Glyceraldehyde 3-phosphate (R01068, EC 4.1.2.13). Catalysed by fructose-bisphosphate aldolase, class II: SFy_4142; fructose-bisphosphate aldolase, class I: SFy_3048.
(6) D-Fructose 1,6-bisphosphate <=> D-Fructose 6-phosphate. D-Fructose 1,6-bisphosphate + H2O <=> D-Fructose 6-phosphate + Orthophosphate (R00762, EC 3.1.3.11). Catalysed by fructose-1,6-bisphosphatase II: SFy_4156, SFy_5723; fructose-1,6-bisphosphatase I: SFy_6113.
(7) D-Fructose 6-phosphate + D-Glyceraldehyde 3-phosphate <=> D-Erythrose 4-phosphate + D-Xylulose 5-phosphate. Reaction R01067. No gene is listed for this step.
(8) D-Erythrose 4-phosphate + Glycerone phosphate <=> Sedoheptulose 1,7-bisphosphate. Sedoheptulose 1,7-bisphosphate <=> Glycerone phosphate + D-Erythrose 4-phosphate (R01829, EC 4.1.2.13). Catalysed by fructose-bisphosphate aldolase, class II: SFy_4142; fructose-bisphosphate aldolase, class I: SFy_3048.
(9) From the product of step 7: D-Erythrose 4-phosphate + D-Fructose 6-phosphate <=> Sedoheptulose 7-phosphate + D-Glyceraldehyde 3-phosphate. Reaction R08575. No gene is listed for this step.
(10) From the product of step 8: Sedoheptulose 1,7-bisphosphate <=> Sedoheptulose 7-phosphate. Reaction R01845. No gene is listed for this step.
(11) Sedoheptulose 7-phosphate + D-Glyceraldehyde 3-phosphate <=> D-Ribose 5-phosphate + D-Xylulose 5-phosphate. Reaction R01641. No gene is listed for this step.
(12) D-Ribose 5-phosphate <=> D-Ribulose 5-phosphate. Reaction R01056 (SFy_4129), as in step 5 of reaction sequence 11.
(13) From the product of step 11: D-Xylulose 5-phosphate <=> D-Ribulose 5-phosphate. Reaction R01529 (SFy_4837), as in step 4 of reaction sequence 11.
(14) D-Ribulose 5-phosphate <=> D-Ribulose 1,5-bisphosphate. Reaction R01523. No gene is listed for this step.

[Reaction sequence 13 (genes listed for only part of it)]
(1) Oxaloacetate + Propanoyl-CoA <=> 2-Methylcitrate. Reaction R00931. No gene is listed for this step.
(2) 2-Methylcitrate <=> 2-Methyl-trans-aconitate. Reaction R11263. No gene is listed for this step.
(3) 2-Methyl-trans-aconitate <=> (Z)-But-2-ene-1,2,3-tricarboxylate. Reaction R11264. No gene is listed for this step.
(4) (Z)-But-2-ene-1,2,3-tricarboxylate <=> (2S,3R)-3-Hydroxybutane-1,2,3-tricarboxylate. (2S,3R)-3-Hydroxybutane-1,2,3-tricarboxylate <=> (Z)-But-2-ene-1,2,3-tricarboxylate + H2O (R04425, EC 4.2.1.99). Catalysed by aconitate hydratase 2 / 2-methylisocitrate dehydratase: SFy_0150; aconitate hydratase A / 2-methylisocitrate dehydratase: SFy_1838.
(5) (2S,3R)-3-Hydroxybutane-1,2,3-tricarboxylate <=> Succinate. (2S,3R)-3-Hydroxybutane-1,2,3-tricarboxylate <=> Pyruvate + Succinate (R00409, EC 4.1.3.30). Catalysed by isocitrate/methylisocitrate lyase: SFy_5852.
(6) Succinate <=> Fumarate. Reaction R02164 (SFy_0768, SFy_0766, SFy_0771, SFy_0769, SFy_6186, SFy_6185, SFy_6184, SFy_6183), as in step 6 of reaction sequence 10.
(7) Fumarate <=> (S)-Malate. Reaction R01082 (SFy_2440, SFy_2337, SFy_5884, SFy_2336, SFy_4155), as in step 5 of reaction sequence 10.
(8) (S)-Malate <=> Oxaloacetate. Reaction R00342 (SFy_4674), as in step 2 of reaction sequence 9. Alternatively: (S)-Malate + Quinone <=> Oxaloacetate + Hydroquinone (R00361, EC 1.1.5.4). Catalysed by malate dehydrogenase (quinone): SFy_3256.

[Further reactions]
* Acetyl-CoA <=> Malonyl-CoA. ATP + Acetyl-CoA + HCO3- <=> ADP + Orthophosphate + Malonyl-CoA (R00742, EC 6.4.1.2). Catalysed by acetyl-CoA carboxylase, biotin carboxylase subunit: SFy_4701; acetyl-CoA carboxylase carboxyl transferase subunit alpha: SFy_0238; acetyl-CoA carboxylase carboxyl transferase subunit beta: SFy_3399; acetyl-CoA carboxylase biotin carboxyl carrier protein: SFy_4699.
* 3-Hydroxypropionyl-CoA <=> Propenoyl-CoA. 3-Hydroxypropionyl-CoA <=> Propenoyl-CoA + H2O (R03045, EC 4.2.1.17). Catalysed by 3-hydroxyacyl-CoA dehydrogenase / enoyl-CoA hydratase / 3-hydroxybutyryl-CoA epimerase: SFy_3435; 3-hydroxyacyl-CoA dehydrogenase / enoyl-CoA hydratase / 3-hydroxybutyryl-CoA epimerase / enoyl-CoA isomerase: SFy_5595.
* Propenoyl-CoA <=> Propanoyl-CoA. Propanoyl-CoA + NADP+ <=> Propenoyl-CoA + NADPH + H+ (R00919, EC 1.3.1.-). Catalysed by acrylyl-CoA reductase (NADPH): SFy_4696.
* (R)-Methylmalonyl-CoA <=> Succinyl-CoA (R00833, EC 5.4.99.2). Catalysed by methylmalonyl-CoA mutase: SFy_4133.
* Crotonoyl-CoA <=> (S)-3-Hydroxybutanoyl-CoA. (S)-3-Hydroxybutanoyl-CoA <=> Crotonoyl-CoA + H2O (R03026, EC 4.2.1.17). Catalysed by 3-hydroxyacyl-CoA dehydrogenase / enoyl-CoA hydratase / 3-hydroxybutyryl-CoA epimerase: SFy_3435; 3-hydroxyacyl-CoA dehydrogenase / enoyl-CoA hydratase / 3-hydroxybutyryl-CoA epimerase / enoyl-CoA isomerase: SFy_5595.
* (S)-3-Hydroxybutanoyl-CoA <=> Acetoacetyl-CoA. (S)-3-Hydroxybutanoyl-CoA + NAD+ <=> Acetoacetyl-CoA + NADH + H+ (R01975, EC 1.1.1.35). Catalysed by 3-hydroxyacyl-CoA dehydrogenase / enoyl-CoA hydratase / 3-hydroxybutyryl-CoA epimerase: SFy_3435; 3-hydroxyacyl-CoA dehydrogenase / enoyl-CoA hydratase / 3-hydroxybutyryl-CoA epimerase / enoyl-CoA isomerase: SFy_5595.
* Acetoacetyl-CoA <=> Acetyl-CoA. 2 Acetyl-CoA <=> CoA + Acetoacetyl-CoA (R00238, EC 2.3.1.9). Catalysed by acetyl-CoA C-acetyltransferase: SFy_4064.
* Acetaldehyde <=> Acetyl-CoA. Acetaldehyde + CoA + NAD+ <=> Acetyl-CoA + NADH + H+ (R00228, EC 1.2.1.10). Catalysed by acetaldehyde dehydrogenase / alcohol dehydrogenase: SFy_1786.
* Oxaloacetate + Acetyl-CoA <=> Citrate. Citrate + CoA <=> Acetyl-CoA + H2O + Oxaloacetate (R00351, EC 2.3.3.1). Catalysed by citrate synthase: SFy_0773.
* Isocitrate <=> Oxalosuccinate. Isocitrate + NADP+ <=> Oxalosuccinate + NADPH + H+ (R01899, EC 1.1.1.42). Catalysed by isocitrate dehydrogenase: SFy_1668.
* Oxalosuccinate <=> 2-Oxoglutarate. Oxalosuccinate <=> 2-Oxoglutarate + CO2 (R00268, EC 1.1.1.42). Catalysed by isocitrate dehydrogenase: SFy_1668.
* 2-Oxoglutarate <=> L-Glutamate. L-Glutamate + NADP+ + H2O <=> 2-Oxoglutarate + Ammonia + NADPH + H+ (R00248, EC 1.4.1.13, 1.4.1.4). Catalysed by glutamate dehydrogenase (NADP+): SFy_2089; glutamate synthase (NADPH) large chain: SFy_4638; glutamate synthase (NADPH) small chain: SFy_4640.
* L-Lysine <=> D-Lysine (R00460, EC 5.1.1.10). Catalysed by amino-acid racemase: SFy_4059.
* 2-Oxoadipate <=> (R)-2-Hydroxyglutarate. 2-Oxoadipate + Oxygen <=> (R)-2-Hydroxyglutarate + CO2 (R13011, EC 1.13.11.93). Catalysed by 2-oxoadipate dioxygenase/decarboxylase: SFy_2559.
* Glycine <=> L-Serine. 5,10-Methylenetetrahydrofolate + Glycine + H2O <=> Tetrahydrofolate + L-Serine (R00945, EC 2.1.2.1). Catalysed by glycine hydroxymethyltransferase: SFy_3690.
* Hydroxypyruvate <=> D-Glycerate. D-Glycerate + NAD+ <=> Hydroxypyruvate + NADH + H+ (R01388, EC 1.1.1.81). Catalysed by glyoxylate/hydroxypyruvate/2-ketogluconate reductase: SFy_5111; glyoxylate/hydroxypyruvate reductase: SFy_1483.
* D-Glycerate <=> 2-Phospho-D-glycerate. D-Glycerate + ATP <=> 2-Phospho-D-glycerate + ADP (R08572, EC 2.7.1.165). Catalysed by glycerate 2-kinase: SFy_4513.
* 2-Phospho-D-glycerate <=> Phosphoenolpyruvate. 2-Phospho-D-glycerate <=> Phosphoenolpyruvate + H2O (R00658, EC 4.2.1.11). Catalysed by enolase 1/2/3: SFy_3978.
* trans-Cinnamate <=> cis-3-(3-Carboxyethenyl)-3,5-cyclohexadiene-1,2-diol. trans-Cinnamate + Oxygen + NADH + H+ <=> cis-3-(3-Carboxyethenyl)-3,5-cyclohexadiene-1,2-diol + NAD+ (R06783, EC 1.14.12.19). Catalysed by 3-phenylpropionate/trans-cinnamate dioxygenase ferredoxin reductase component: SFy_3676; 3-phenylpropionate/trans-cinnamate dioxygenase subunit alpha: SFy_3672; 3-phenylpropionate/trans-cinnamate dioxygenase subunit beta: SFy_3673; 3-phenylpropionate/trans-cinnamate dioxygenase ferredoxin component: SFy_3674.
* cis-3-(3-Carboxyethenyl)-3,5-cyclohexadiene-1,2-diol <=> trans-2,3-Dihydroxycinnamate. cis-3-(3-Carboxyethenyl)-3,5-cyclohexadiene-1,2-diol + NAD+ <=> trans-2,3-Dihydroxycinnamate + NADH + H+ (R06785, EC 1.3.1.87). Catalysed by 2,3-dihydroxy-2,3-dihydrophenylpropionate dehydrogenase: SFy_3675.
* 5-Carboxy-2-pentenoyl-CoA <=> (3S)-3-Hydroxyadipyl-CoA. 5-Carboxy-2-pentenoyl-CoA + H2O <=> (3S)-3-Hydroxyadipyl-CoA (R06942, EC 4.2.1.17). Catalysed by 3-hydroxyacyl-CoA dehydrogenase / enoyl-CoA hydratase / 3-hydroxybutyryl-CoA epimerase: SFy_3435; 3-hydroxyacyl-CoA dehydrogenase / enoyl-CoA hydratase / 3-hydroxybutyryl-CoA epimerase / enoyl-CoA isomerase: SFy_5595.
* (3S)-3-Hydroxyadipyl-CoA <=> 3-Oxoadipyl-CoA. (3S)-3-Hydroxyadipyl-CoA + NAD+ <=> 3-Oxoadipyl-CoA + NADH + H+ (R06941, EC 1.1.1.35). Catalysed by 3-hydroxyacyl-CoA dehydrogenase / enoyl-CoA hydratase / 3-hydroxybutyryl-CoA epimerase: SFy_3435; 3-hydroxyacyl-CoA dehydrogenase / enoyl-CoA hydratase / 3-hydroxybutyryl-CoA epimerase / enoyl-CoA isomerase: SFy_5595.
* Acetate <=> Acetyl-CoA. ATP + Acetate + CoA <=> AMP + Diphosphate + Acetyl-CoA (R00235, EC 6.2.1.1). Catalysed by acetyl-CoA synthetase: SFy_5932.
* CO2 <=> Formate. CO2 + Hydrogen <=> Formate (R12754, EC 1.17.98.5). Catalysed by formate dehydrogenase (hydrogenase) / hydrogen-dependent carbon dioxide reductase: SFy_5948.
* 10-Formyltetrahydrofolate <=> 5,10-Methenyltetrahydrofolate. 5,10-Methenyltetrahydrofolate + H2O <=> 10-Formyltetrahydrofolate + H+ (R01655, EC 3.5.4.9). Catalysed by methylenetetrahydrofolate dehydrogenase (NADP+) / methenyltetrahydrofolate cyclohydrolase: SFy_0584.
* 5,10-Methenyltetrahydrofolate <=> 5,10-Methylenetetrahydrofolate. 5,10-Methylenetetrahydrofolate + NADP+ <=> 5,10-Methenyltetrahydrofolate + NADPH (R01220, EC 1.5.1.5). Catalysed by methylenetetrahydrofolate dehydrogenase (NADP+) / methenyltetrahydrofolate cyclohydrolase: SFy_0584.
* 5,10-Methylenetetrahydrofolate <=> 5-Methyltetrahydrofolate. 5-Methyltetrahydrofolate + NAD+ <=> 5,10-Methylenetetrahydrofolate + NADH + H+ (R07168, EC 1.5.1.54). Catalysed by methylenetetrahydrofolate reductase (NADH): SFy_5746.
* (2R)-3-Sulfolactate <=> 3-Sulfopyruvate. (2R)-3-Sulfolactate + NAD+ <=> 3-Sulfopyruvate + NADH + H+ (R07136, EC 1.1.1.37). Catalysed by malate dehydrogenase: SFy_4674.
* D-Galactonate <=> 2-Dehydro-3-deoxy-D-galactonate. D-Galactonate <=> 2-Dehydro-3-deoxy-D-galactonate + H2O (R03033, EC 4.2.1.6). Catalysed by galactonate dehydratase: SFy_5373.
* L-Aspartate <=> 4-Phospho-L-aspartate. ATP + L-Aspartate <=> ADP + 4-Phospho-L-aspartate (R00480, EC 2.7.2.4). Catalysed by aspartate kinase: SFy_6004; bifunctional aspartokinase / homoserine dehydrogenase 1: SFy_0001; bifunctional aspartokinase / homoserine dehydrogenase 2: SFy_5744.
* 4-Phospho-L-aspartate <=> L-Aspartate 4-semialdehyde. L-Aspartate 4-semialdehyde + Orthophosphate + NADP+ <=> 4-Phospho-L-aspartate + NADPH + H+ (R02291, EC 1.2.1.11). Catalysed by aspartate-semialdehyde dehydrogenase: SFy_4917.
* D-Fructose 6-phosphate <=> D-Fructose 1,6-bisphosphate. ATP + D-Fructose 6-phosphate <=> ADP + D-Fructose 1,6-bisphosphate (R00756, EC 2.7.1.11). Catalysed by 6-phosphofructokinase 1: SFy_5710; 6-phosphofructokinase 2: SFy_2160.
* 6-Phospho-D-gluconate <=> 2-Dehydro-3-deoxy-6-phospho-D-gluconate. 6-Phospho-D-gluconate <=> 2-Dehydro-3-deoxy-6-phospho-D-gluconate + H2O (R02036, EC 4.2.1.12). Catalysed by phosphogluconate dehydratase: SFy_2668.
* Oxaloacetate <=> Phosphoenolpyruvate. ATP + Oxaloacetate <=> ADP + Phosphoenolpyruvate + CO2 (R00341, EC 4.1.1.49). Catalysed by phosphoenolpyruvate carboxykinase (ATP): SFy_4864.
* (S)-Malate <=> Pyruvate + CO2. (S)-Malate + NADP+ <=> Pyruvate + CO2 + NADPH + H+ (R00216, EC 1.1.1.40). Catalysed by malate dehydrogenase (oxaloacetate-decarboxylating)(NADP+): SFy_3562.
* Acetaldehyde <=> Acetate. Acetaldehyde + NADP+ + H2O <=> Acetate + NADPH + H+ (R00711, EC 1.2.1.-). Catalysed by aldehyde dehydrogenase: SFy_5169.
* Ethylene glycol <=> Glycolaldehyde. Ethylene glycol + NAD+ <=> Glycolaldehyde + NADH + H+ (R01781, EC 1.1.1.77). Catalysed by lactaldehyde reductase: SFy_4001.
* Glycolaldehyde <=> Glycolate. Glycolaldehyde + NAD+ + H2O <=> Glycolate + NADH + H+ (R01333, EC 1.2.1.21). Catalysed by lactaldehyde dehydrogenase / glycolaldehyde dehydrogenase: SFy_2571.
* Glycolate <=> Glyoxylate. Glycolate + NADP+ <=> Glyoxylate + NADPH + H+ (R00465, EC 1.1.1.79). Catalysed by glyoxylate/hydroxypyruvate/2-ketogluconate reductase: SFy_5111; glyoxylate/hydroxypyruvate reductase: SFy_1483.
* Glycolate <=> Glyoxylate. Glycolate + Oxygen <=> Glyoxylate + Hydrogen peroxide (R00475, EC 1.1.3.15). Catalysed by glycolate dehydrogenase FAD-linked subunit: SFy_4305; glycolate dehydrogenase FAD-binding subunit: SFy_4304; glycolate dehydrogenase iron-sulfur subunit: SFy_4302.
* Glycolate <=> Glyoxylate. Glycolate + Acceptor <=> Glyoxylate + Reduced acceptor (R00476, EC 1.1.99.14). Catalysed by glycolate dehydrogenase FAD-linked subunit: SFy_4305; glycolate dehydrogenase FAD-binding subunit: SFy_4304; glycolate dehydrogenase iron-sulfur subunit: SFy_4302.
* (S)-Malate <=> Glyoxylate. (S)-Malate + CoA <=> Acetyl-CoA + H2O + Glyoxylate (R00472, EC 2.3.3.9). Catalysed by malate synthase: SFy_4300, SFy_5851.
* Pyruvate <=> Phosphoenolpyruvate. ATP + Pyruvate <=> ADP + Phosphoenolpyruvate (R00200, EC 2.7.1.40). Catalysed by pyruvate kinase: SFy_2446, SFy_2672.

This pathway is Microbial metabolism in diverse environments - Shigella flexneri 2003036.
KEGG pathway sfn01120
Class: Pathway map
